598 (SBRG/Pseudomonas_putida_GEMs): TCA cycle
Organism: an organism or community that the file does not name
3 reactions and 5 genes.
The model file names no subsystems; reactions are grouped by the subsystem or pathway that their identifiers have in BiGG, VMH, KEGG or MetaCyc, so a group may be only a fragment of its pathway.

1. pyruvate carboxylase, EC 6.4.1.1
   ATP + Bicarbonate + Pyruvate -> ADP + H+ + Oxaloacetate + Phosphate  (cytosol)
   Genes: PP_5347 and PP_5346

2. Pyruvate dehydrogenase dihydrolipoamide dehydrogenase reversible, EC 1.8.1.4
   Dihydrolipoamide + NAD+ <-> H+ + Lipoamide + NADH  (cytosol)
   Genes: PP_5366 or PP_4187

3. oxoglutarate dehydrogenase lipoamide, EC 1.2.4.2
   2-Oxoglutarate + H+ + Lipoamide -> CO2 + S Succinyldihydrolipoamide  (cytosol)
   Genes: sucA [PP_4189]

Genes: PP_5347, PP_5346, PP_5366, PP_4187, sucA